One subsystem of Lactobacillus curieae CCTCC M 2011381 (Tjmoutinho/Lactobacillus), a genome-scale metabolic model of Lentilactobacillus curieae: 3 reactions and 1 gene.
The model file names no subsystems; reactions are grouped by the subsystem or pathway that their identifiers have in BiGG, VMH, KEGG or MetaCyc, so a group may be only a fragment of its pathway.

- H2O + NAD + Geranial <=> NADH + 2 H+ + Geranic acid in the cytosol. rxn07875 (EC 1.2.1.-, 1.2.1.86), encoded by 1138822_._4_._peg_._1483.
- H2O + NAD + (R)-(+)-Citronellal <=> NADH + 2 H+ + Citronellate in the cytosol. rxn07876 (EC 1.2.1.-), encoded by 1138822_._4_._peg_._1483.
- H2O + NAD + (S)-(-)-Citronellal <=> NADH + 2 H+ + Citronellate in the cytosol. rxn07885 (EC 1.2.1.-), encoded by 1138822_._4_._peg_._1483.

Subsystem: Geraniol degradation